One subsystem of AGORA 1.03 Staphylococcus capitis QN1, a genome-scale metabolic model of Staphylococcus capitis QN1: 16 reactions and 8 genes.

- dCMP + H2O + H+ ⇌ dUMP + Ammonium in the cytosol. DCMP Deaminase (EC 3.5.4.12), encoded by g.25284.CDS.611.
- dUMP + H2O → Deoxyuridine + phosphate in the cytosol. 5-Nucleotidase (dUMP) (EC 3.1.3.5, 3.1.3.89), encoded by g.25284.CDS.1105.
- dCTP + 2 H2O → dUMP + Ammonium + Diphosphate in the cytosol. dCTP aminohydrolase (dUMP-forming), encoded by g.25284.CDS.312.
- 5,6-dihydrouracil + H2O → N-carbamoyl-beta-alaninate + H+ in the cytosol. Dihydropyrimidinase (5, 6-Dihydrouracil) (EC 3.5.2.2), encoded by g.25284.CDS.1561.
- dUTP + H2O → dUMP + H+ + Diphosphate in the cytosol. DUTP Diphosphatase (EC 3.6.1.-, 3.6.1.23, 3.6.1.9), encoded by g.25284.CDS.526.
- H2O + UMP → phosphate + Uridine in the cytosol. 5-Nucleotidase (UMP) (EC 3.1.3.5), encoded by g.25284.CDS.1105.
- phosphate + Uridine ⇌ alpha-D-Ribose 1-phosphate + uracil in the cytosol. Pyrimidine-Nucleoside Phosphorylase (Uracil) (EC 2.4.2.2, 2.4.2.3), encoded by g.25284.CDS.1644.
- cytosine + alpha-D-Ribose 1-phosphate ⇌ Cytidine + phosphate in the cytosol. pyrimidine nucleoside phosphorylase cytosine, encoded by g.25284.CDS.1644.
- Cytidine + H2O + H+ → Ammonium + Uridine in the cytosol. Cytidine Deaminase (EC 3.5.4.5), encoded by ((g.25284.CDS.312)) or ((g.25284.CDS.1989)).
- dCMP + H2O → Deoxycytidine + phosphate in the cytosol. 5-Nucleotidase (dCMP) (EC 3.1.3.5, 3.1.3.89), encoded by g.25284.CDS.1105.
- Deoxycytidine + H2O + H+ → Deoxyuridine + Ammonium in the cytosol. Deoxycytidine Deaminase (EC 3.5.4.5), encoded by ((g.25284.CDS.312)) or ((g.25284.CDS.1989)).
- CMP + H2O → Cytidine + phosphate in the cytosol. 5-Nucleotidase (CMP) (EC 3.1.3.5, 3.1.3.91), encoded by g.25284.CDS.1105.
- dTMP + H2O → phosphate + Thymidine in the cytosol. 5-Nucleotidase (dTMP) (EC 3.1.3.35, 3.1.3.5, 3.1.3.89), encoded by g.25284.CDS.1105.
- 5,6-dihydrouracil + NAD+ → H+ + NADH + uracil in the cytosol. 5, 6-Dihydrouracil:NAD+ Oxidoreductase, encoded by g.25284.CDS.453.
- H+ + NADH + Thymine → 5,6-dihydrothymine + NAD+ in the cytosol. 5, 6-Dihydrothymine:NAD+ Oxidoreductase (EC 1.3.1.1), encoded by g.25284.CDS.453.
- 5,6-dihydrothymine + H2O → 3-Ureidoisobutyrate + H+ in the cytosol. Dihydropyrimidinase (Dihydrothymine) (EC 3.5.2.2), encoded by g.25284.CDS.1561.

Subsystem: Pyrimidine catabolism